A KEGG organism pathway
Organism: Sphingobium sp. JS3065 (Prokaryotes > Bacteria > Alphaproteobacteria > Sphingobium)
Derived from the reference map by orthology, which does not show that the pathway is active here.
Only part of this genome's gene assignments is listed here.

Genes
rpoB (NUH86_21470): DNA-directed RNA polymerase subunit beta [K03043; EC 2.7.7.6]
rpoC (NUH86_21465): DNA-directed RNA polymerase subunit beta' [K03046; EC 2.7.7.6]
rpoZ (NUH86_15795): DNA-directed RNA polymerase subunit omega [K03060; EC 2.7.7.6]

This pathway is RNA polymerase - Sphingobium sp. JS3065.
KEGG pathway spjs03020
Class: Genetic Information Processing > Transcription
